Lactobacillus ozensis DSM 23829 = JCM 17196 (Tjmoutinho/Lactobacillus): D-Glutamine and D-glutamate metabolism
Organism: Apilactobacillus ozensis DSM 23829 = JCM 17196
3 reactions and 3 genes.
The model file names no subsystems; reactions are grouped by the subsystem or pathway that their identifiers have in BiGG, VMH, KEGG or MetaCyc, so a group may be only a fragment of its pathway.

reaction | equation | compartment | EC | gene rule | PMID
glutamate racemase | L-Glutamate <=> D-Glutamate | cytosol | 5.1.1.3 | 1423781_._4_._peg_._1214 or 1423781_._4_._peg_._39 | -
UDP-N-acetylmuramoyl-L-alanine:D-glutamate ligase(ADP-forming) | ATP + D-Glutamate + UDP-N-acetylmuramoyl-L-alanine => ADP + Phosphate + H+ + UDP-N-acetylmuramoyl-L-alanyl-D-glutamate | cytosol | 6.3.2.9 | 1423781_._4_._peg_._987 | -
UDP-N-acetylmuramate:L-alanine ligase (ADP-forming) | ATP + L-Alanine + UDP-MurNAc => ADP + Phosphate + H+ + UDP-N-acetylmuramoyl-L-alanine | cytosol | 6.3.2.8 | - | -

Genes: 1423781_._4_._peg_._987, 1423781_._4_._peg_._1214, 1423781_._4_._peg_._39